De Novo Triacylglycerol Biosynthesis TG(15:0/20:3(8Z,11Z,14Z)/16:1(9Z)) (SMP0159212)

Organism: Bos taurus
Category: Metabolite Pathway / Metabolic
Propagated by homology from SMP0032680

Reactions among these elements
1. Dihydroxyacetone phosphate + NADH => Glycerol 3-phosphate + NAD; catalysed by Glycerol-3-phosphate dehydrogenase [NAD(+)], cytoplasmic (GPD1)
2. Pentadecanoyl-CoA + Glycerol 3-phosphate => Coenzyme A + LysoPA(15:0/0:0); catalysed by Glycerol-3-phosphate acyltransferase (GNPAT), glycerol-3-phosphate acyltransferase
3. LysoPA(15:0/0:0) + Dihomo-γ-Linolenoyl-CoA => Coenzyme A + PA(15:0/20:3(8Z,11Z,14Z)); catalysed by 1-Acyl-sn-glycerol-3-phosphate acyltransferase (AGPAT1)
4. PA(15:0/20:3(8Z,11Z,14Z)) + Water => DG(15:0/20:3(8Z,11Z,14Z)/0:0) + Phosphate; catalysed by Phosphatidate phosphatase
5. DG(15:0/20:3(8Z,11Z,14Z)/0:0) + Palmitoleyl-CoA => TG(15:0/20:3(8Z,11Z,14Z)/16:1(9Z)) + Coenzyme A; catalysed by Diacylglycerol O-acyltransferase

Proteins
Glycerol-3-phosphate dehydrogenase [NAD(+)], cytoplasmic (GPD1, Q5EA88)

Metabolites
Coenzyme A; DG(15:0/20:3(8Z,11Z,14Z)/0:0); Dihomo-γ-Linolenoyl-CoA; Dihydroxyacetone phosphate; Glycerol 3-phosphate; Hydrogen Ion; LysoPA(15:0/0:0); NAD; NADH; PA(15:0/20:3(8Z,11Z,14Z)); Palmitoleyl-CoA; Pentadecanoyl-CoA; Phosphate; TG(15:0/20:3(8Z,11Z,14Z)/16:1(9Z)); Water

Description
A triglyceride (TG, triacylglycerol, TAG, or triacylglyceride) is an ester derived from glycerol and three fatty acids. Triglycerides are the main constituents of body fat in humans and other animals, as well as vegetable fat. They are also present in the blood to enable the bidirectional transference of adipose fat and blood glucose from the liver, and are a major component of human skin oils. (Wikipedia) De novo biosynthesis of triglycerides is also known as the phosphatidic acid pathway, and it is mainly associated with the liver and adipose tissue. All membrane-localized enzymes are coloured dark green in the image. First, dihydroxyacetone phosphate (or glycerone phosphate) from glycolysis is used by the cytosolic enzyme glycerol-3-phosphate dehydrogenase [NAD(+)] to synthesize sn-glycerol 3-phosphate. Second, the mitochondrial outer membrane enzyme glycerol-3-phosphate acyltransferase esterifies an acyl-group to the sn-1 position of sn-glycerol 3-phosphate to form 1-acyl-sn-glycerol 3-phosphate (lysophosphatidic acid or LPA). The next three steps are localized to the endoplasmic reticulum membrane. The enzyme 1-acyl-sn-glycerol-3-phosphate acyltransferase converts LPA into phosphatidic acid (1,2-diacyl-sn-glycerol 3-phosphate) by esterifying an acyl-group to the sn-2 position of the glycerol backbone. Next, magnesium-dependent phosphatidate phosphatase catalyzes the conversion of phosphatidic acid into diacylglycerol. Last, the enzyme diacylglycerol O-acyltransferase synthesizes triacylglycerol from diacylglycerol and a fatty acyl-CoA.

References
PMID 16305752, PMID 16276094, PMID 11860120, PMID 19393038, PMID 11827942, PMID 12077321